One subsystem of AGORA 1.03 Enterobacter cloacae EcWSU1, a genome-scale metabolic model of Enterobacter cloacae EcWSU1: 17 reactions and 23 genes.

- D-Fructose 1-phosphate <-> Dihydroxyacetone phosphate + D-Glyceraldehyde in the cytosol. D-Fructose 1-Phosphate D-Glyceraldehyde-3-Phosphate-Lyase (EC 4.1.2.13), encoded by g.23417.CDS.3888.
- L-Fuculose 1-phosphate <-> Dihydroxyacetone phosphate + (S)-lactaldehyde in the cytosol. L-fuculose 1-phosphate aldolase (EC 4.1.2.17), encoded by g.23417.CDS.3405.
- L-Rhamnulose 1-phosphate <-> Dihydroxyacetone phosphate + (S)-lactaldehyde in the cytosol. Rhamnulose-1-phosphate aldolase (EC 4.1.2.19), encoded by g.23417.CDS.4190.
- ATP + D-Glyceraldehyde -> ADP + Glyceraldehyde 3-phosphate + H+ in the cytosol. Triokinase (EC 2.7.1.28), encoded by g.23417.CDS.3532 or g.23417.CDS.3684.
- ATP + L-fucose -> ADP + L-Fucose 1-phosphate + H+ in the cytosol. Fucokinase (EC 2.7.1.52), encoded by g.23417.CDS.3227.
- ATP + D-Mannose -> ADP + H+ + D-Mannose 6-phosphate in the cytosol. Hexokinase (D-Mannose:ATP) (EC 2.7.1.1, 2.7.1.7), no gene assigned.
- D-Mannose 6-phosphate <-> D-Fructose 6-phosphate in the cytosol. Mannose-6-Phosphate Isomerase (EC 5.3.1.8), encoded by (g.23417.CDS.3966 or g.23417.CDS.1345) or g.23417.CDS.61.
- D-Mannitol 1-phosphate + NAD+ <-> D-Fructose 6-phosphate + H+ + NADH in the cytosol. mannitol-1-phosphate 5-dehydrogenase (EC 1.1.1.17), encoded by g.23417.CDS.139 or g.23417.CDS.139.
- NAD+ + D-Sorbitol 6-phosphate <-> D-Fructose 6-phosphate + H+ + NADH in the cytosol. sorbitol-6-phosphate dehydrogenase (EC 1.1.1.140), encoded by (g.23417.CDS.3731 or g.23417.CDS.4276) or (g.23417.CDS.3731 or g.23417.CDS.4276).
- D-Mannose 1-phosphate <-> D-Mannose 6-phosphate in the cytosol. Phosphomannomutase (EC 5.4.2.8), encoded by g.23417.CDS.2725.
- GDP + H+ + D-Mannose 1-phosphate -> GDP-alpha-D-mannose(2-) + phosphate in the cytosol. Mannose-1-Phosphate Guanylyltransferase (GDP) (EC 2.7.7.22), encoded by g.23417.CDS.2616 or g.23417.CDS.2616.
- GDP-alpha-D-mannose(2-) -> GDP-4-dehydro-6-deoxy-alpha-D-mannose(2-) + H2O in the cytosol. GDP-D-Mannose Dehydratase (EC 4.2.1.47), encoded by g.23417.CDS.2990.
- GDP-4-dehydro-6-deoxy-alpha-D-mannose(2-) + H+ + NADPH -> GDP-L-fucose(2-) + NADP+ in the cytosol. GDP-L-Fucose Synthase (EC 1.1.1.271), encoded by g.23417.CDS.2098.
- L-Rhamnose <-> L-Rhamnulose in the cytosol. L-rhamnose isomerase (EC 5.3.1.14), encoded by g.23417.CDS.4406 or g.23417.CDS.4406.
- ATP + L-Rhamnulose -> ADP + H+ + L-Rhamnulose 1-phosphate in the cytosol. rhamnulokinase (EC 2.7.1.5), encoded by g.23417.CDS.4080.
- D-glucose <-> D-Fructose in the cytosol. xylose isomerase (EC 5.3.1.5), encoded by g.23417.CDS.671 or (g.23417.CDS.235 or g.23417.CDS.722).
- ATP + D-Fructose -> ADP + D-Fructose 6-phosphate + H+ in the cytosol. Hexokinase (D-Fructose:ATP) (EC 2.7.1.1, 2.7.1.4), encoded by g.23417.CDS.860 or g.23417.CDS.2729.

Genes: g.23417.CDS.3888, g.23417.CDS.3405, g.23417.CDS.3227, g.23417.CDS.2098, g.23417.CDS.2990, g.23417.CDS.860, g.23417.CDS.2729, g.23417.CDS.139, g.23417.CDS.2616, g.23417.CDS.3966, g.23417.CDS.1345, g.23417.CDS.61, g.23417.CDS.2725, g.23417.CDS.4406, g.23417.CDS.4080, g.23417.CDS.4190, g.23417.CDS.3731, g.23417.CDS.4276, g.23417.CDS.3532, g.23417.CDS.3684, g.23417.CDS.671, g.23417.CDS.235, g.23417.CDS.722

Subsystem: Fructose and mannose metabolism